One subsystem of bin2.mdl (vicru93/Community-scale-metabolic-modelling-in-AD), a genome-scale metabolic model of an organism or community that the file does not name: 24 reactions and 2 genes.
The model file names no subsystems; reactions are grouped by the subsystem or pathway that their identifiers have in BiGG, VMH, KEGG or MetaCyc, so a group may be only a fragment of its pathway.

1. phosphate transport in/out via three Na+ symporter, EC 2.A.58.-.-
   Phosphate [extracellular space] + 3 Na+ [extracellular space] => Phosphate [cytosol] + 3 Na+ [cytosol]
   Genes: bin2_SPAdes_re-assembly_contigs.fa_assembly.RAST.CDS.198 and bin2_SPAdes_re-assembly_contigs.fa_assembly.RAST.CDS.198_mRNA

2. Tetrathionate transport in via proton symport
   H+ [extracellular space] + Tetrathionate [extracellular space] <=> H+ [cytosol] + Tetrathionate [cytosol]

3. ATP phosphohydrolase (ferric-ion-transporting), EC 3.6.3.30
   H2O [cytosol] + ATP [cytosol] + fe3 [extracellular space] => ADP [cytosol] + Phosphate [cytosol] + H+ [cytosol] + fe3 [cytosol]

4. Monomethylamine symport
   H+ [extracellular space] + Methanamine [extracellular space] => Methanamine [cytosol] + H+ [cytosol]

5. 4-Hydroxybenzoate transport via proton symport
   H+ [extracellular space] + 4-Hydroxybenzoate [extracellular space] => 4-Hydroxybenzoate [cytosol] + H+ [cytosol]

6. AMP transport in/out via proton symport
   AMP [extracellular space] + H+ [extracellular space] => AMP [cytosol] + H+ [cytosol]

7. CoA transporter
   CoA [extracellular space] => CoA [cytosol]

8. Copper transport via ABC system
   H2O [cytosol] + ATP [cytosol] + Cu2+ [extracellular space] => ADP [cytosol] + Phosphate [cytosol] + Cu2+ [cytosol] + H+ [cytosol]

9. 6-Phospho-D-gluconate transport in/out via proton symport
   H+ [extracellular space] + 6-Phospho-D-gluconate [extracellular space] => 6-Phospho-D-gluconate [cytosol] + H+ [cytosol]

10. Glutathione transport via proton symport
   GSH [extracellular space] + H+ [extracellular space] => GSH [cytosol] + H+ [cytosol]

11. citrate transport in via Co complex
   H+ [extracellular space] + Citrate [extracellular space] + Co2+ [extracellular space] => H+ [cytosol] + Citrate [cytosol] + Co2+ [cytosol]

12. magnesium transport out via proton antiporter
   H+ [cytosol] + Mg [extracellular space] => H+ [extracellular space] + Mg [cytosol]

13. D-Fructose 6-phosphate transport via proton symport
   H+ [extracellular space] + D-fructose-6-phosphate [extracellular space] => H+ [cytosol] + D-fructose-6-phosphate [cytosol]

14. 4-Aminobenzoate mitochondrial transport via symport
   H+ [extracellular space] + ABEE [extracellular space] => H+ [cytosol] + ABEE [cytosol]

15. riboflavin transport in via proton symport
   H+ [extracellular space] + Riboflavin [extracellular space] => H+ [cytosol] + Riboflavin [cytosol]

16. ammonium transport out via K+ antiport
   NH3 [cytosol] + K+ [extracellular space] => NH3 [extracellular space] + K+ [cytosol]

17. citrate transport in via Zn complex
   Zn2+ [extracellular space] + H+ [extracellular space] + Citrate [extracellular space] => Zn2+ [cytosol] + H+ [cytosol] + Citrate [cytosol]

18. ATP phosphohydrolase (polar-amino-acid-importing), EC 3.6.3.21
   H2O [cytosol] + ATP [cytosol] + L-Aspartate [extracellular space] => ADP [cytosol] + Phosphate [cytosol] + L-Aspartate [cytosol] + H+ [cytosol]

19. Na+/malate symporter
   L-Malate [extracellular space] + Na+ [extracellular space] => L-Malate [cytosol] + Na+ [cytosol]

20. Tripolyphosphate transport in via proton symport
   H+ [cytosol] + Triphosphate [cytosol] => H+ [extracellular space] + Triphosphate [extracellular space]

21. citrate transport in via Mn complex
   Mn2+ [extracellular space] + H+ [extracellular space] + Citrate [extracellular space] => Mn2+ [cytosol] + H+ [cytosol] + Citrate [cytosol]

22. folate transport via proton simport
   H+ [extracellular space] + Folate [extracellular space] => H+ [cytosol] + Folate [cytosol]

23. D-lactate transport via proton symport (periplasm)
   H+ [extracellular space] + D-Lactate [extracellular space] <=> H+ [cytosol] + D-Lactate [cytosol]

24. Na+ lactate / malate H+ antiporter
   H+ [extracellular space] + L-Malate [extracellular space] + D-Lactate [cytosol] + Na+ [cytosol] => H+ [cytosol] + L-Malate [cytosol] + D-Lactate [extracellular space] + Na+ [extracellular space]

Subsystem: Transport